Cardiolipin Biosynthesis CL(22:6(4Z,7Z,10Z,13Z,16Z,19Z)/14:0/20:5(5Z,8Z,11Z,14Z,17Z)/18:2(9Z,12Z)) (SMP0230082)

Organism: Homo sapiens
Category: Metabolite Pathway / Metabolic

Description
Cardiolipin (CL) is an important component of the inner mitochondrial membrane where it constitutes about 20% of the total lipid composition. It is essential for the optimal function of numerous enzymes that are involved in mitochondrial energy metabolism (Wikipedia). Cardiolipin biosynthesis occurs mainly in the mitochondria, but there also exists an alternative synthesis route for CDP-diacylglycerol that takes place in the endoplasmic reticulum. This second route may supplement this pathway. All membrane-localized enzymes are coloured dark green in the image. First, dihydroxyacetone phosphate (or glycerone phosphate) from glycolysis is used by the cytosolic enzyme glycerol-3-phosphate dehydrogenase [NAD(+)] to synthesize sn-glycerol 3-phosphate. Second, the mitochondrial outer membrane enzyme glycerol-3-phosphate acyltransferase esterifies an acyl-group to the sn-1 position of sn-glycerol 3-phosphate to form 1-acyl-sn-glycerol 3-phosphate (lysophosphatidic acid or LPA). Third, the enzyme 1-acyl-sn-glycerol-3-phosphate acyltransferase converts LPA into phosphatidic acid (PA or 1,2-diacyl-sn-glycerol 3-phosphate) by esterifying an acyl-group to the sn-2 position of the glycerol backbone. PA is then transferred to the inner mitochondrial membrane to continue cardiolipin synthesis. Fourth, magnesium-dependent phosphatidate cytidylyltransferase catalyzes the conversion of PA into CDP-diacylglycerol. Fifth, CDP-diacylglycerol--glycerol-3-phosphate 3-phosphatidyltransferase synthesizes phosphatidylglycerophosphate (PGP). Sixth, phosphatidylglycerophosphatase and protein-tyrosine phosphatase dephosphorylates PGP to form phosphatidylglycerol (PG). Last, cardiolipin synthase catalyzes the synthesis of cardiolipin by transferring a phosphatidyl group from a second CDP-diacylglycerol to PG. It requires a divalent metal cation cofactor.

Reactions among these elements
1. Dihydroxyacetone phosphate + NADH => Glycerol 3-phosphate + NAD; enzyme: Glycerol-3-phosphate dehydrogenase [NAD(+)], cytoplasmic (GPD1)
2. Docosahexaenoyl-CoA + Glycerol 3-phosphate => Coenzyme A + LysoPA(22:6(4Z,7Z,10Z,13Z,16Z,19Z)/0:0); enzyme: Glycerol-3-phosphate acyltransferase (GPAM)

Proteins
Glycerol-3-phosphate dehydrogenase [NAD(+)], cytoplasmic (GPD1, P21695); 1-Acyl-sn-glycerol-3-phosphate acyltransferase epsilon (AGPAT5, Q9NUQ2); Phosphatidate cytidylyltransferase 2 (CDS2, O95674); CDP-diacylglycerol--glycerol-3-phosphate 3-phosphatidyltransferase, mitochondrial (PGS1, Q32NB8); Phosphatidylglycerophosphatase and protein-tyrosine phosphatase 1 (PTPMT1, Q8WUK0); Cardiolipin synthase (CRLS1, Q9UJA2); Glycerol-3-phosphate acyltransferase

Genes in the diagram
GPAM

Metabolites
Coenzyme A; Cytidine monophosphate; Cytidine triphosphate; Dihydroxyacetone phosphate; Docosahexaenoyl-CoA; Glycerol 3-phosphate; Hydrogen Ion; LysoPA(22:6(4Z,7Z,10Z,13Z,16Z,19Z)/0:0); NAD; NADH; PA(22:6(4Z,7Z,10Z,13Z,16Z,19Z)/14:0); PG(16:0/16:0); Phosphate; Pyrophosphate; Tetradecanoyl-CoA ; Water

References
PMID 16678169, PMID 21173190, PMID 22409430, PMID 18238778, PMID 16460752, PMID 24549054, PMID 7772607, PMID 14702039, PMID 17974005